Leucine Biosynthesis (SMP0394574)

Organism: Bordetella hinzii OH87 BAL007II
Category: Metabolite Pathway / Metabolic
Propagated by homology from SMP0000831

Description:
Leucine biosynthesis involves a five-step conversion process starting with the valine precursor 2-keto-isovalerate interacting with acetyl-CoA and water through a 2-isopropylmalate synthase resulting in Coenzyme A, hydrogen Ion and 2-isopropylmalic acid. The latter compound reacts with isopropylmalate isomerase which dehydrates the compound resulting in a Isopropylmaleate. This compound reacts with water through a isopropylmalate isomerase resulting in 3-isopropylmalate. This compound interacts with a NAD-driven D-malate / 3-isopropylmalate dehydrogenase results in 2-isopropyl-3-oxosuccinate. This compound interacts spontaneously with hydrogen resulting in the release of carbon dioxide and ketoleucine. Ketoleucine interacts in a reversible reaction with L-glutamic acid through a branched-chain amino-acid aminotransferase resulting in Oxoglutaric acid and L-leucine. L-leucine can then be exported outside the cytoplasm through a transporter: L-amino acid efflux transporter. In the final step, ketoleucine can be catalyzed to form L-leucine by branched-chain amino-acid aminotransferase (IlvE) and tyrosine aminotransferase (TryB). L-Glutamic acid can also be transformed into oxoglutaric acid by these two enzymes. Tyrosine aminotransferase can be suppressed by lecuine, and inhibited by 2-keto-isovarlerate and its end product, tyrosine. 2-ketoisocaproate can not be introduced if 2-keto-isovarlerate inhibit TyrB and IlvE is absent.